Organism: Rattus norvegicus
Category: Metabolite Pathway / Metabolic
Propagated by homology from PW016356

Description
Phosphatidylethanolamines (PE) are a class of phospholipids that incorporate a phosphoric acid headgroup into a diacylglycerol backbone. They are the second most abundant phospholipid in eukaryotic cell membranes, and contrary to phosphatidylcholine, it is concentrated with phosphatidylserine in the cell membrane's inner leaflet. In the visualization, all enzymes that are dark green in colour are membrane-localized. The first pathway synthesizes phosphatidylethanolamine from ethanolamine via the Kennedy pathway. First, the cytosol-localized enzyme choline/ethanolamine kinase catalyzes the conversion of choline into phosphocholine. Second, choline-phosphate cytidylyltransferase, localized to the endoplasmic reticulum membrane, catalyzes the conversion of phosphocholine to CDP-choline. Last, choline/ethanolaminephosphotransferase catalyzes phosphatidylcholine biosynthesis from CDP-choline. It requires either magnesium or manganese ions as cofactors. Phosphatidylethanolamine is also synthesized from phosphatidylserine at the mitochondrial inner membrane by phosphatidylserine decarboxylase. Phosphatidylserine, itself, is synthesized using a base-exchange reaction with phosphatidylcholine. This reaction is catalyzed by phosphatidylserine synthase which is located in the endoplasmic reticulum membrane.

Proteins
Phosphatidylserine decarboxylase proenzyme, mitochondrial (Pisd, D3ZAW2); Phosphatidylserine synthase 1 (Ptdss1, Q5PQL5); Ethanolamine-phosphate cytidylyltransferase (Pcyt2, O88637); Choline kinase alpha (Chka, Q01134); Cholinephosphotransferase 1 (Chpt1, Q66H21)

Metabolites
Adenosine diphosphate; Adenosine triphosphate; CDP-Ethanolamine; Carbon dioxide; Choline; Cytidine monophosphate; Cytidine triphosphate; DG(20:2(11Z,14Z)/22:4(7Z,10Z,13Z,16Z)/0:0); Ethanolamine; Hydrogen Ion; L-Serine; O-Phosphoethanolamine; PC(20:2(11Z,14Z)/22:4(7Z,10Z,13Z,16Z)); PE(20:2(11Z,14Z)/22:4(7Z,10Z,13Z,16Z)); PS(20:2(11Z,14Z)/22:4(7Z,10Z,13Z,16Z)); Pyrophosphate

Reactions
1. PC(20:2(11Z,14Z)/22:4(7Z,10Z,13Z,16Z)) + L-Serine => PS(20:2(11Z,14Z)/22:4(7Z,10Z,13Z,16Z)) + Choline; catalyst: Phosphatidylserine synthase 1 (Ptdss1); EC 2.7.8.-
2. Transport: PS(20:2(11Z,14Z)/22:4(7Z,10Z,13Z,16Z)) [Endoplasmic Reticulum Membrane] => PS(20:2(11Z,14Z)/22:4(7Z,10Z,13Z,16Z)) [Mitochondrial Inner Membrane]
3. PS(20:2(11Z,14Z)/22:4(7Z,10Z,13Z,16Z)) => PE(20:2(11Z,14Z)/22:4(7Z,10Z,13Z,16Z)) + Carbon dioxide; catalyst: Phosphatidylserine decarboxylase proenzyme, mitochondrial (Pisd)
4. Transport: PE(20:2(11Z,14Z)/22:4(7Z,10Z,13Z,16Z)) [Endoplasmic Reticulum Membrane] => PE(20:2(11Z,14Z)/22:4(7Z,10Z,13Z,16Z)) [Mitochondrial Inner Membrane]
5. Ethanolamine + Adenosine triphosphate => Adenosine diphosphate + Hydrogen Ion + O-Phosphoethanolamine; catalyst: Choline/ethanolamine kinase (Chka); EC 2.7.1.82
6. Cytidine triphosphate + O-Phosphoethanolamine => CDP-Ethanolamine + Pyrophosphate; catalyst: Ethanolamine-phosphate cytidylyltransferase (Pcyt2); EC 2.7.7.14
7. CDP-Ethanolamine + DG(20:2(11Z,14Z)/22:4(7Z,10Z,13Z,16Z)/0:0) => Cytidine monophosphate + PE(20:2(11Z,14Z)/22:4(7Z,10Z,13Z,16Z)); catalyst: Cholinephosphotransferase 1 (Chpt1)

Linked pathways
Phosphatidylcholine Biosynthesis via PC(20:2(11Z,14Z)/22:4(7Z,10Z,13Z,16Z))

References
PMID 15057822, PMID 15632090, PMID 22673903, PMID 15489334, PMID 6862014, PMID 2618245

Pathway: Phosphatidylethanolamine Biosynthesis PE(20:2(11Z,14Z)/22:4(7Z,10Z,13Z,16Z)) (SMP0087804, PW088823)